Cardiolipin Biosynthesis CL(18:0/22:5(4Z,7Z,10Z,13Z,16Z)/22:5(7Z,10Z,13Z,16Z,19Z)/20:2(11Z,14Z)) (SMP0651334)

Organism: Rattus norvegicus
Category: Metabolite Pathway / Metabolic

Summary:
Cardiolipin (CL) is an important component of the inner mitochondrial membrane where it constitutes about 20% of the total lipid composition. It is essential for the optimal function of numerous enzymes that are involved in mitochondrial energy metabolism (Wikipedia). Cardiolipin biosynthesis occurs mainly in the mitochondria, but there also exists an alternative synthesis route for CDP-diacylglycerol that takes place in the endoplasmic reticulum. This second route may supplement this pathway. All membrane-localized enzymes are coloured dark green in the image. First, dihydroxyacetone phosphate (or glycerone phosphate) from glycolysis is used by the cytosolic enzyme glycerol-3-phosphate dehydrogenase [NAD(+)] to synthesize sn-glycerol 3-phosphate. Second, the mitochondrial outer membrane enzyme glycerol-3-phosphate acyltransferase esterifies an acyl-group to the sn-1 position of sn-glycerol 3-phosphate to form 1-acyl-sn-glycerol 3-phosphate (lysophosphatidic acid or LPA). Third, the enzyme 1-acyl-sn-glycerol-3-phosphate acyltransferase converts LPA into phosphatidic acid (PA or 1,2-diacyl-sn-glycerol 3-phosphate) by esterifying an acyl-group to the sn-2 position of the glycerol backbone. PA is then transferred to the inner mitochondrial membrane to continue cardiolipin synthesis. Fourth, magnesium-dependent phosphatidate cytidylyltransferase catalyzes the conversion of PA into CDP-diacylglycerol. Fifth, CDP-diacylglycerol--glycerol-3-phosphate 3-phosphatidyltransferase synthesizes phosphatidylglycerophosphate (PGP). Sixth, phosphatidylglycerophosphatase and protein-tyrosine phosphatase dephosphorylates PGP to form phosphatidylglycerol (PG). Last, cardiolipin synthase catalyzes the synthesis of cardiolipin by transferring a phosphatidyl group from a second CDP-diacylglycerol to PG. It requires a divalent metal cation cofactor.

References:
PMID 15057822, PMID 22673903, PMID 15489334, PMID 15632090